Metabolic pathways - Flavobacterium sediminis (part 3 of 5)
KEGG pathway fse01100
Organism: Flavobacterium sediminis (Prokaryotes > Bacteria > Bacteroidota > Flavobacterium)
Derived from the reference map by orthology, which does not show that the pathway is active here.
Only part of this genome's gene assignments is listed here.

De novo pyrimidine biosynthesis, glutamine (+ PRPP) => UMP (module M00051, partly present):
(5) Orotate + 5-Phospho-alpha-D-ribose 1-diphosphate <=> Orotidine 5'-phosphate. Orotidine 5'-phosphate + Diphosphate <=> Orotate + 5-Phospho-alpha-D-ribose 1-diphosphate (R01870, EC 2.4.2.10). Catalysed by orotate phosphoribosyltransferase: DI487_14070.
(6) Orotidine 5'-phosphate <=> UMP. Orotidine 5'-phosphate <=> UMP + CO2 (R00965, EC 4.1.1.23). Catalysed by orotidine-5'-phosphate decarboxylase: pyrF (DI487_01800).

Menaquinone biosynthesis, chorismate (+ polyprenyl-PP) => menaquinol (module M00116, partly present):
(1) Chorismate <=> Isochorismate (R01717, EC 5.4.4.2). Catalysed by isochorismate synthase: DI487_00200.
(2) Isochorismate <=> 2-Succinyl-5-enolpyruvyl-6-hydroxy-3-cyclohexene-1-carboxylate. Isochorismate + 2-Oxoglutarate <=> 2-Succinyl-5-enolpyruvyl-6-hydroxy-3-cyclohexene-1-carboxylate + CO2 (R08165, EC 2.2.1.9). Catalysed by 2-succinyl-5-enolpyruvyl-6-hydroxy-3-cyclohexene-1-carboxylate synthase: menD (DI487_12045).
(3) 2-Succinyl-5-enolpyruvyl-6-hydroxy-3-cyclohexene-1-carboxylate <=> (1R,6R)-6-Hydroxy-2-succinylcyclohexa-2,4-diene-1-carboxylate. Reaction R08166.
(4) (1R,6R)-6-Hydroxy-2-succinylcyclohexa-2,4-diene-1-carboxylate <=> 2-Succinylbenzoate. Reaction R04031.
(5) 2-Succinylbenzoate <=> 2-Succinylbenzoyl-CoA. Reaction R04030.
(6) 2-Succinylbenzoyl-CoA <=> 1,4-Dihydroxy-2-naphthoyl-CoA. 2-Succinylbenzoyl-CoA <=> 1,4-Dihydroxy-2-naphthoyl-CoA + H2O (R07263, EC 4.1.3.36). Catalysed by naphthoate synthase: DI487_00050.
(7) 1,4-Dihydroxy-2-naphthoyl-CoA <=> 1,4-Dihydroxy-2-naphthoate. 1,4-Dihydroxy-2-naphthoyl-CoA + H2O <=> 1,4-Dihydroxy-2-naphthoate + CoA (R07262, EC 3.1.2.28). Catalysed by 1,4-dihydroxy-2-naphthoyl-CoA hydrolase: DI487_00205.
(8) 1,4-Dihydroxy-2-naphthoate + all-trans-Polyprenyl diphosphate <=> Demethylmenaquinol. all-trans-Polyprenyl diphosphate + 1,4-Dihydroxy-2-naphthoate <=> Demethylmenaquinol + Diphosphate + CO2 (R10757, EC 2.5.1.74). Catalysed by 1,4-dihydroxy-2-naphthoate polyprenyltransferase: menA (DI487_00045).
(9) Demethylmenaquinol <=> Menaquinol. Demethylmenaquinol + S-Adenosyl-L-methionine <=> Menaquinol + S-Adenosyl-L-homocysteine (R09736, EC 2.1.1.163). Catalysed by demethylmenaquinone methyltransferase / 2-methoxy-6-polyprenyl-1,4-benzoquinol methylase: DI487_04695.

Arginine biosynthesis, glutamate => acetylcitrulline => arginine (module M00845, partly present):
(1) L-Glutamate <=> N-Acetyl-L-glutamate. Reaction R00259.
(2) N-Acetyl-L-glutamate <=> N-Acetyl-L-glutamate 5-phosphate. ATP + N-Acetyl-L-glutamate <=> ADP + N-Acetyl-L-glutamate 5-phosphate (R02649, EC 2.7.2.8). Catalysed by acetylglutamate kinase: argB (DI487_01515).
(3) N-Acetyl-L-glutamate 5-phosphate <=> N-Acetyl-L-glutamate 5-semialdehyde. N-Acetyl-L-glutamate 5-semialdehyde + Orthophosphate + NADP+ <=> N-Acetyl-L-glutamate 5-phosphate + NADPH + H+ (R03443, EC 1.2.1.38). Catalysed by N-acetyl-gamma-glutamyl-phosphate reductase: DI487_01500.
(4) N-Acetyl-L-glutamate 5-semialdehyde <=> N-Acetylornithine. N-Acetylornithine + 2-Oxoglutarate <=> N-Acetyl-L-glutamate 5-semialdehyde + L-Glutamate (R02283, EC 2.6.1.11). Catalysed by acetylornithine/N-succinyldiaminopimelate aminotransferase: DI487_01405, DI487_01505.
(5) N-Acetylornithine + Carbamoyl phosphate <=> N-Acetyl-L-citrulline. Reaction R07245.
(6) N-Acetyl-L-citrulline <=> L-Citrulline. N-Acetyl-L-citrulline + H2O <=> Acetate + L-Citrulline (R09107, EC 3.5.1.16). Catalysed by acetylornithine deacetylase: DI487_01520.
(7) L-Citrulline + L-Aspartate <=> N-(L-Arginino)succinate. ATP + L-Citrulline + L-Aspartate <=> AMP + Diphosphate + N-(L-Arginino)succinate (R01954, EC 6.3.4.5). Catalysed by argininosuccinate synthase: DI487_01495.
(8) N-(L-Arginino)succinate <=> L-Arginine + Fumarate. N-(L-Arginino)succinate <=> Fumarate + L-Arginine (R01086, EC 4.3.2.1). Catalysed by argininosuccinate lyase: argH (DI487_01525).

NAD biosynthesis, tryptophan => quinolinate => NAD (module M00912, partly present):
(1) L-Tryptophan <=> L-Formylkynurenine. Reaction R00678.
(2) L-Formylkynurenine <=> L-Kynurenine. Reaction R01959.
(3) L-Kynurenine <=> 3-Hydroxy-L-kynurenine. L-Kynurenine + Oxygen + NADPH + H+ <=> 3-Hydroxy-L-kynurenine + NADP+ + H2O (R01960, EC 1.14.13.9). Catalysed by kynurenine 3-monooxygenase: DI487_00430.
(4) 3-Hydroxy-L-kynurenine <=> 3-Hydroxyanthranilate. 3-Hydroxy-L-kynurenine + H2O <=> 3-Hydroxyanthranilate + L-Alanine (R02668, EC 3.7.1.3). Catalysed by kynureninase: kynU (DI487_00440).
(5) 3-Hydroxyanthranilate <=> 2-Amino-3-carboxymuconate semialdehyde. 3-Hydroxyanthranilate + Oxygen <=> 2-Amino-3-carboxymuconate semialdehyde (R02665, EC 1.13.11.6). Catalysed by 3-hydroxyanthranilate 3,4-dioxygenase: DI487_06620.
(6) 2-Amino-3-carboxymuconate semialdehyde <=> Quinolinate. Quinolinate + H2O <=> 2-Amino-3-carboxymuconate semialdehyde (R04293). Non-enzymatic.
(7) Quinolinate <=> Nicotinate D-ribonucleotide. Nicotinate D-ribonucleotide + Diphosphate + CO2 <=> Quinolinate + 5-Phospho-alpha-D-ribose 1-diphosphate (R03348, EC 2.4.2.19). Catalysed by nicotinate-nucleotide pyrophosphorylase (carboxylating): nadC (DI487_12055).
(8) Nicotinate D-ribonucleotide <=> Deamino-NAD+. ATP + Nicotinate D-ribonucleotide <=> Diphosphate + Deamino-NAD+ (R03005, EC 2.7.7.18). Catalysed by nicotinate-nucleotide adenylyltransferase: DI487_06410.
(9) Deamino-NAD+ <=> NAD+. ATP + Deamino-NAD+ + Ammonia <=> AMP + Diphosphate + NAD+ (R00189, EC 6.3.1.5). Catalysed by NAD+ synthase: nadE (DI487_09570).

PreQ1 biosynthesis, GTP => 7-Aminomethyl-7-deazaguanine (module M00988, partly present):
(1) GTP <=> Formamidopyrimidine nucleoside triphosphate. Reaction R00428 (DI487_01165), as in step 1 of module M00126.
(2) Formamidopyrimidine nucleoside triphosphate <=> 2,5-Diaminopyrimidine nucleoside triphosphate. Reaction R05046 (DI487_01165), as in step 2 of module M00126.
(3) 2,5-Diaminopyrimidine nucleoside triphosphate <=> 2,5-Diamino-6-(5'-triphosphoryl-3',4'-trihydroxy-2'-oxopentyl)-amino-4-oxopyrimidine. Reaction R05048 (DI487_01165), as in step 3 of module M00126.
(4) 2,5-Diamino-6-(5'-triphosphoryl-3',4'-trihydroxy-2'-oxopentyl)-amino-4-oxopyrimidine <=> 7,8-Dihydroneopterin 3'-triphosphate. Reaction R04639 (DI487_01165), as in step 4 of module M00126.
(5) 7,8-Dihydroneopterin 3'-triphosphate <=> 6-Carboxy-5,6,7,8-tetrahydropterin. 7,8-Dihydroneopterin 3'-triphosphate + H2O <=> 6-Carboxy-5,6,7,8-tetrahydropterin + Acetaldehyde + Triphosphate (R09959, EC 4.1.2.50). Catalysed by 6-pyruvoyltetrahydropterin/6-carboxytetrahydropterin synthase: DI487_03285, DI487_05755.
(6) 6-Carboxy-5,6,7,8-tetrahydropterin <=> 7-Carboxy-7-carbaguanine. 6-Carboxy-5,6,7,8-tetrahydropterin <=> 7-Carboxy-7-carbaguanine + Ammonia (R10002, EC 4.3.99.3). Catalysed by 7-carboxy-7-deazaguanine synthase: DI487_04500.
(7) 7-Carboxy-7-carbaguanine <=> 7-Cyano-7-carbaguanine. Reaction R09978.
(8) 7-Cyano-7-carbaguanine <=> 7-Aminomethyl-7-carbaguanine. Reaction R07605.

Shikimate pathway, phosphoenolpyruvate + erythrose-4P => chorismate (module M00022, partly present):
(1) Phosphoenolpyruvate + D-Erythrose 4-phosphate <=> 2-Dehydro-3-deoxy-D-arabino-heptonate 7-phosphate. Reaction R01826.
(2) 2-Dehydro-3-deoxy-D-arabino-heptonate 7-phosphate <=> 3-Dehydroquinate. 2-Dehydro-3-deoxy-D-arabino-heptonate 7-phosphate <=> 3-Dehydroquinate + Orthophosphate (R03083, EC 4.2.3.4). Catalysed by 3-dehydroquinate synthase: aroB (DI487_15160).
(3) 3-Dehydroquinate <=> 3-Dehydroshikimate. 3-Dehydroquinate <=> 3-Dehydroshikimate + H2O (R03084, EC 4.2.1.10). Catalysed by 3-dehydroquinate dehydratase II: aroQ (DI487_02625).
(4) 3-Dehydroshikimate <=> Shikimate. Reaction R02413.
(5) Shikimate <=> Shikimate 3-phosphate. ATP + Shikimate <=> ADP + Shikimate 3-phosphate (R02412, EC 2.7.1.71). Catalysed by shikimate kinase: DI487_02290.
(6) Shikimate 3-phosphate <=> 5-O-(1-Carboxyvinyl)-3-phosphoshikimate. Phosphoenolpyruvate + Shikimate 3-phosphate <=> Orthophosphate + 5-O-(1-Carboxyvinyl)-3-phosphoshikimate (R03460, EC 2.5.1.19). Catalysed by 3-phosphoshikimate 1-carboxyvinyltransferase: DI487_04510.
(7) 5-O-(1-Carboxyvinyl)-3-phosphoshikimate <=> Chorismate. 5-O-(1-Carboxyvinyl)-3-phosphoshikimate <=> Chorismate + Orthophosphate (R01714, EC 4.2.3.5). Catalysed by chorismate synthase: DI487_14590.

C5 isoprenoid biosynthesis, mevalonate pathway (module M00095, partly present):
(1) Acetyl-CoA <=> Acetoacetyl-CoA. 2 Acetyl-CoA <=> CoA + Acetoacetyl-CoA (R00238, EC 2.3.1.16, 2.3.1.9). Catalysed by acetyl-CoA C-acetyltransferase: DI487_14305; acetyl-CoA acyltransferase: DI487_00250.
(2) Acetoacetyl-CoA + Acetyl-CoA <=> (S)-3-Hydroxy-3-methylglutaryl-CoA. (S)-3-Hydroxy-3-methylglutaryl-CoA + CoA <=> Acetyl-CoA + H2O + Acetoacetyl-CoA (R01978, EC 2.3.3.10). Catalysed by hydroxymethylglutaryl-CoA synthase: DI487_00525.
(3) (S)-3-Hydroxy-3-methylglutaryl-CoA <=> (R)-Mevalonate. Reaction R02082.
(4) (R)-Mevalonate <=> (R)-5-Phosphomevalonate. ATP + (R)-Mevalonate <=> ADP + (R)-5-Phosphomevalonate (R02245, EC 2.7.1.36). Catalysed by mevalonate kinase: DI487_05095.
(5) (R)-5-Phosphomevalonate <=> (R)-5-Diphosphomevalonate. Reaction R03245.
(6) (R)-5-Diphosphomevalonate <=> Isopentenyl diphosphate. ATP + (R)-5-Diphosphomevalonate <=> ADP + Orthophosphate + Isopentenyl diphosphate + CO2 (R01121, EC 4.1.1.33). Catalysed by diphosphomevalonate decarboxylase: mvaD (DI487_05105).
(7) Isopentenyl diphosphate <=> Dimethylallyl diphosphate (R01123, EC 5.3.3.2). Catalysed by isopentenyl-diphosphate Delta-isomerase: DI487_03290.

Pyrimidine deoxyribonucleotide biosynthesis, UDP => dTTP (module M00938, partly present):
(1) UDP <=> dUDP. Reaction R02018 (DI487_05670, DI487_06505), as in step 7 of module M00053.
(2) dUDP <=> dUTP. Reaction R02331 (DI487_11620), as in step 8 of module M00053.
(3) dUTP <=> dUMP. dUTP + H2O <=> dUMP + Diphosphate (R02100, EC 3.6.1.23). Catalysed by dUTP diphosphatase: DI487_07840.
(4) dUMP <=> dTMP. dUMP + 5,10-Methylenetetrahydrofolate <=> Dihydrofolate + dTMP (R02101, EC 2.1.1.45). Catalysed by thymidylate synthase: DI487_04685.
(5) dTMP <=> dTDP. Reaction R02094.
(6) dTDP <=> dTTP. ATP + dTDP <=> ADP + dTTP (R02093, EC 2.7.4.6). Catalysed by nucleoside-diphosphate kinase: DI487_11620.

Methylcitrate cycle (module M00982, partly present):
(1) Oxaloacetate + Propanoyl-CoA <=> 2-Methylcitrate. Reaction R00931.
(2) 2-Methylcitrate <=> 2-Methyl-trans-aconitate. Reaction R11263.
(3) 2-Methyl-trans-aconitate <=> (Z)-But-2-ene-1,2,3-tricarboxylate. Reaction R11264.
(4) (Z)-But-2-ene-1,2,3-tricarboxylate <=> (2S,3R)-3-Hydroxybutane-1,2,3-tricarboxylate. (2S,3R)-3-Hydroxybutane-1,2,3-tricarboxylate <=> (Z)-But-2-ene-1,2,3-tricarboxylate + H2O (R04425, EC 4.2.1.99). Catalysed by aconitate hydratase 2 / 2-methylisocitrate dehydratase: DI487_02880; aconitate hydratase A / 2-methylisocitrate dehydratase: DI487_02875.
(5) (2S,3R)-3-Hydroxybutane-1,2,3-tricarboxylate <=> Succinate. (2S,3R)-3-Hydroxybutane-1,2,3-tricarboxylate <=> Pyruvate + Succinate (R00409, EC 4.1.3.30). Catalysed by isocitrate/methylisocitrate lyase: DI487_11605.
(6) Succinate <=> Fumarate. Reaction R02164 (DI487_06040, DI487_06035), as in step 5 of module M00011.
(7) Fumarate <=> (S)-Malate. Reaction R01082 (DI487_07350), as in step 6 of module M00011.
(8) (S)-Malate <=> Oxaloacetate. Reaction R00342 (mdh), as in step 7 of module M00011.

Tyrosine degradation, tyrosine => homogentisate (module M00044, partly present):
(1) L-Tyrosine <=> 3-(4-Hydroxyphenyl)pyruvate. L-Tyrosine + 2-Oxoglutarate <=> 3-(4-Hydroxyphenyl)pyruvate + L-Glutamate (R00734, EC 2.6.1.1, 2.6.1.9). Catalysed by aspartate aminotransferase: DI487_09340; histidinol-phosphate aminotransferase: hisC.
(2) 3-(4-Hydroxyphenyl)pyruvate <=> Homogentisate. 3-(4-Hydroxyphenyl)pyruvate + Oxygen <=> Homogentisate + CO2 (R02521, EC 1.13.11.27). Catalysed by 4-hydroxyphenylpyruvate dioxygenase: hppD (DI487_05560), hppD (DI487_06310).
(3) Homogentisate <=> 4-Maleylacetoacetate. Homogentisate + Oxygen <=> 4-Maleylacetoacetate (R02519, EC 1.13.11.5). Catalysed by homogentisate 1,2-dioxygenase: DI487_06315.
(4) 4-Maleylacetoacetate <=> 4-Fumarylacetoacetate. Reaction R03181.
(5) 4-Fumarylacetoacetate <=> Acetoacetate + Fumarate. Acetoacetate + Fumarate <=> 4-Fumarylacetoacetate + H2O (R01364, EC 3.7.1.2). Catalysed by fumarylacetoacetase: fahA (DI487_12550).

Pantothenate biosynthesis, valine/L-aspartate => pantothenate (module M00119, partly present):
(1) L-Valine <=> 3-Methyl-2-oxobutanoic acid. Reaction R01214 (DI487_00315, DI487_02680, DI487_10565), as in step 5 of module M00019.
(2) 3-Methyl-2-oxobutanoic acid <=> 2-Dehydropantoate. 5,10-Methylenetetrahydrofolate + 3-Methyl-2-oxobutanoic acid + H2O <=> Tetrahydrofolate + 2-Dehydropantoate (R01226, EC 2.1.2.11). Catalysed by 3-methyl-2-oxobutanoate hydroxymethyltransferase: panB (DI487_00500).
(3) 2-Dehydropantoate <=> (R)-Pantoate. (R)-Pantoate + NADP+ <=> 2-Dehydropantoate + NADPH + H+ (R02472, EC 1.1.1.169). Catalysed by 2-dehydropantoate 2-reductase: DI487_15455.
(4) New starting compound: L-Aspartate <=> beta-Alanine. L-Aspartate <=> beta-Alanine + CO2 (R00489, EC 4.1.1.11). Catalysed by aspartate 1-decarboxylase: DI487_07625; tyrosine decarboxylase / aspartate 1-decarboxylase: DI487_06335.
(5) (R)-Pantoate + beta-Alanine <=> Pantothenate. Reaction R02473.

Leucine biosynthesis, 2-oxoisovalerate => 2-oxoisocaproate (module M00432, partly present):
(1) 3-Methyl-2-oxobutanoic acid + Acetyl-CoA <=> alpha-Isopropylmalate. alpha-Isopropylmalate + CoA <=> Acetyl-CoA + 3-Methyl-2-oxobutanoic acid + H2O (R01213, EC 2.3.3.13). Catalysed by 2-isopropylmalate synthase: DI487_10390.
(2) alpha-Isopropylmalate => (2R,3S)-3-Isopropylmalate. alpha-Isopropylmalate <=> 2-Isopropylmaleate + H2O (R03968, EC 4.2.1.33). Catalysed by 3-isopropylmalate/(R)-2-methylmalate dehydratase small subunit: leuD (DI487_10400). Then: (2R,3S)-3-Isopropylmalate <=> 2-Isopropylmaleate + H2O (R04001, EC 4.2.1.33). Catalysed by 3-isopropylmalate/(R)-2-methylmalate dehydratase small subunit: leuD.
(3) (2R,3S)-3-Isopropylmalate <=> 4-Methyl-2-oxopentanoate. (2R,3S)-3-Isopropylmalate + NAD+ <=> (2S)-2-Isopropyl-3-oxosuccinate + NADH + H+ (R04426, EC 1.1.1.85). Catalysed by 3-isopropylmalate dehydrogenase: leuB (DI487_10405). Then: 4-Methyl-2-oxopentanoate + CO2 <=> (2S)-2-Isopropyl-3-oxosuccinate (R01652). Non-enzymatic.

Fatty acid biosynthesis, initiation (module M00082, partly present):
(1) Acetyl-CoA <=> Malonyl-CoA. ATP + Acetyl-CoA + HCO3- <=> ADP + Orthophosphate + Malonyl-CoA (R00742, EC 6.4.1.2). Catalysed by acetyl-CoA carboxylase, biotin carboxylase subunit: accC (DI487_04775), accC (DI487_11650); acetyl-CoA carboxylase carboxyl transferase subunit alpha: DI487_02235; acetyl-CoA carboxylase carboxyl transferase subunit beta: accD (DI487_04720).
(2) Malonyl-CoA <=> Malonyl-[acyl-carrier protein]. Malonyl-CoA + Acyl-carrier protein <=> CoA + Malonyl-[acyl-carrier protein] (R01626, EC 2.3.1.39). Catalysed by [acyl-carrier-protein] S-malonyltransferase: fabD (DI487_09295).
(3) From the substrate of step 1: Acetyl-CoA <=> Acetyl-[acyl-carrier protein]. Reaction R01624.
(4) Acetyl-[acyl-carrier protein] + Malonyl-[acyl-carrier protein] <=> Acetoacetyl-[acp]. Reaction R04355 (fabF), as in step 1 of module M00083.
- Alternative to steps 3-4: Acetyl-CoA + Malonyl-[acyl-carrier protein] <=> Acetoacetyl-[acp]. Acetyl-CoA + Malonyl-[acyl-carrier protein] <=> Acetoacetyl-[acp] + CoA + CO2 (R10707, EC 2.3.1.180). Catalysed by 3-oxoacyl-[acyl-carrier-protein] synthase III: DI487_03195, DI487_03665, DI487_03675, DI487_04260, DI487_04785, DI487_09785.

UDP-MurNAc biosynthesis, Fru-6P => UDP-MurNAc (module M00995, partly present):
(1) D-Fructose 6-phosphate <=> D-Glucosamine 6-phosphate. L-Glutamine + D-Fructose 6-phosphate <=> L-Glutamate + D-Glucosamine 6-phosphate (R00768, EC 2.6.1.16). Catalysed by glutamine---fructose-6-phosphate transaminase (isomerizing): glmS (DI487_07645).
(2) D-Glucosamine 6-phosphate <=> alpha-D-Glucosamine 1-phosphate. Reaction R02060.
(3) alpha-D-Glucosamine 1-phosphate <=> N-Acetyl-alpha-D-glucosamine 1-phosphate. Reaction R05332.
(4) N-Acetyl-alpha-D-glucosamine 1-phosphate <=> UDP-N-acetyl-alpha-D-glucosamine. Reaction R00416.
(5) UDP-N-acetyl-alpha-D-glucosamine <=> UDP-N-acetyl-3-(1-carboxyvinyl)-D-glucosamine. Phosphoenolpyruvate + UDP-N-acetyl-alpha-D-glucosamine <=> UDP-N-acetyl-3-(1-carboxyvinyl)-D-glucosamine + Orthophosphate (R00660, EC 2.5.1.7). Catalysed by UDP-N-acetylglucosamine 1-carboxyvinyltransferase: murA (DI487_02640).
(6) UDP-N-acetyl-3-(1-carboxyvinyl)-D-glucosamine <=> UDP-N-acetylmuramate. UDP-N-acetylmuramate + NAD+ <=> UDP-N-acetyl-3-(1-carboxyvinyl)-D-glucosamine + NADH + H+ (R03191, EC 1.3.1.98). Catalysed by UDP-N-acetylmuramate dehydrogenase: DI487_10945. Alternatively: UDP-N-acetylmuramate + NADP+ <=> UDP-N-acetyl-3-(1-carboxyvinyl)-D-glucosamine + NADPH + H+ (R03192, EC 1.3.1.98). Catalysed by UDP-N-acetylmuramate dehydrogenase: DI487_10945.

Phenylalanine biosynthesis, chorismate => phenylpyruvate => phenylalanine (module M00024, partly present):
(1) Chorismate <=> Prephenate (R01715, EC 5.4.99.5). Catalysed by chorismate mutase: DI487_04545.
(2) Prephenate <=> Phenylpyruvate. Prephenate <=> Phenylpyruvate + H2O + CO2 (R01373, EC 4.2.1.51). Catalysed by prephenate dehydratase: DI487_04560.
(3) Phenylpyruvate <=> L-Phenylalanine. L-Phenylalanine + 2-Oxoglutarate <=> Phenylpyruvate + L-Glutamate (R00694, EC 2.6.1.1, 2.6.1.9). Catalysed by aspartate aminotransferase: DI487_09340; histidinol-phosphate aminotransferase: hisC.

Polyamine biosynthesis, arginine => agmatine => putrescine => spermidine (module M00133, partly present):
(1) L-Arginine <=> Agmatine. L-Arginine <=> Agmatine + CO2 (R00566, EC 4.1.1.19). Catalysed by arginine decarboxylase: DI487_15165.
(2) Agmatine <=> Putrescine. Reaction R01157.
(3) New starting compound: S-Adenosyl-L-methionine <=> S-Adenosylmethioninamine. S-Adenosyl-L-methionine + H+ <=> S-Adenosylmethioninamine + CO2 (R00178, EC 4.1.1.50). Catalysed by S-adenosylmethionine decarboxylase: DI487_08320.
(4) S-Adenosylmethioninamine + Putrescine <=> Spermidine. S-Adenosylmethioninamine + Putrescine <=> 5'-Methylthioadenosine + Spermidine (R01920, EC 2.5.1.16). Catalysed by spermidine synthase: DI487_08340, DI487_15210.

C1-unit interconversion, prokaryotes (module M00140, partly present):
(1) Tetrahydrofolate <=> 5,10-Methylenetetrahydrofolate. 5,10-Methylenetetrahydrofolate + Glycine + H2O <=> Tetrahydrofolate + L-Serine (R00945, EC 2.1.2.1). Catalysed by glycine hydroxymethyltransferase: glyA (DI487_12555).
(2) 5,10-Methylenetetrahydrofolate <=> 5,10-Methenyltetrahydrofolate. 5,10-Methylenetetrahydrofolate + NADP+ <=> 5,10-Methenyltetrahydrofolate + NADPH (R01220, EC 1.5.1.5). Catalysed by methylenetetrahydrofolate dehydrogenase (NADP+) / methenyltetrahydrofolate cyclohydrolase: DI487_02925.
(3) 5,10-Methenyltetrahydrofolate <=> 10-Formyltetrahydrofolate. 5,10-Methenyltetrahydrofolate + H2O <=> 10-Formyltetrahydrofolate + H+ (R01655, EC 3.5.4.9). Catalysed by methylenetetrahydrofolate dehydrogenase (NADP+) / methenyltetrahydrofolate cyclohydrolase: DI487_02925.
(4) 10-Formyltetrahydrofolate <=> Tetrahydrofolate. Reaction R00943.

Propanoyl-CoA metabolism, propanoyl-CoA => succinyl-CoA (module M00741, partly present):
(1) Propanoyl-CoA <=> (S)-Methylmalonyl-CoA. ATP + Propanoyl-CoA + HCO3- <=> ADP + Orthophosphate + (S)-Methylmalonyl-CoA (R01859, EC 6.4.1.3). Catalysed by propionyl-CoA carboxylase beta subunit: DI487_11655.
(2) (S)-Methylmalonyl-CoA <=> (R)-Methylmalonyl-CoA. (R)-Methylmalonyl-CoA <=> (S)-Methylmalonyl-CoA (R02765, EC 5.1.99.1). Catalysed by methylmalonyl-CoA/ethylmalonyl-CoA epimerase: mce (DI487_04925).
(3) (R)-Methylmalonyl-CoA <=> Succinyl-CoA (R00833, EC 5.4.99.2). Catalysed by methylmalonyl-CoA mutase: DI487_11075, DI487_11080.

Assimilatory sulfate reduction, sulfate => H2S (module M00176, partly present):
(1) Sulfate <=> Adenylyl sulfate. ATP + Sulfate <=> Diphosphate + Adenylyl sulfate (R00529, EC 2.7.7.4). Catalysed by sulfate adenylyltransferase subunit 1: DI487_03720; sulfate adenylyltransferase subunit 2: DI487_03725.
(2) Adenylyl sulfate <=> 3'-Phosphoadenylyl sulfate. ATP + Adenylyl sulfate <=> ADP + 3'-Phosphoadenylyl sulfate (R00509, EC 2.7.1.25). Catalysed by adenylylsulfate kinase: cysC (DI487_03730).
(3) 3'-Phosphoadenylyl sulfate <=> Sulfite. Thioredoxin + 3'-Phosphoadenylyl sulfate <=> Thioredoxin disulfide + Sulfite + Adenosine 3',5'-bisphosphate (R02021, EC 1.8.4.8). Catalysed by phosphoadenosine phosphosulfate reductase: DI487_03790.
(4) Sulfite <=> Hydrogen sulfide. Reaction R00858 or R00859.

Guanine ribonucleotide degradation, GMP => Urate (module M00959, partly present):
(1) GMP <=> Guanosine. GMP + H2O <=> Guanosine + Orthophosphate (R01227, EC 3.1.3.5). Catalysed by 5'-nucleotidase: DI487_12120; 5'/3'-nucleotidase: DI487_05600.
(2) Guanosine <=> Guanine. Guanosine + Orthophosphate <=> Guanine + alpha-D-Ribose 1-phosphate (R02147, EC 2.4.2.1). Catalysed by purine-nucleoside phosphorylase: DI487_10905.
(3) Guanine <=> Xanthine. Guanine + H2O <=> Xanthine + Ammonia (R01676, EC 3.5.4.3). Catalysed by guanine deaminase: DI487_14725.
(4) Xanthine <=> Urate. Reaction R02103 or R02107.

GDP-D-Rha4N biosynthesis, Fru-6P => GDP-D-Rha4N (module M01006, partly present):
(1) D-Fructose 6-phosphate <=> D-Mannose 6-phosphate. D-Mannose 6-phosphate <=> D-Fructose 6-phosphate (R00772, EC 5.3.1.8). Catalysed by mannose-6-phosphate isomerase: DI487_03280.
(2) D-Mannose 6-phosphate <=> D-Mannose 1-phosphate (R01818, EC 5.4.2.8). Catalysed by phosphomannomutase: glmM (DI487_12400).
(3) D-Mannose 1-phosphate <=> GDP-mannose. Reaction R00885.
(4) GDP-mannose <=> GDP-4-dehydro-6-deoxy-D-mannose. Reaction R00888 (gmd), as in step 1 of module M01016.
(5) GDP-4-dehydro-6-deoxy-D-mannose <=> GDP-4-amino-4,6-dideoxy-alpha-D-mannose. Reaction R10460.

Thiamine salvage pathway, HMP/HET => TMP (module M00899, partly present):
(1) 5-(2-Hydroxyethyl)-4-methylthiazole <=> 4-Methyl-5-(2-phosphooxyethyl)thiazole. ATP + 5-(2-Hydroxyethyl)-4-methylthiazole <=> ADP + 4-Methyl-5-(2-phosphooxyethyl)thiazole (R04448, EC 2.7.1.50). Catalysed by hydroxyethylthiazole kinase: DI487_11100.
(2) New starting compound: 4-Amino-5-hydroxymethyl-2-methylpyrimidine <=> 4-Amino-2-methyl-5-(phosphooxymethyl)pyrimidine. Reaction R03471.
(3) 4-Amino-2-methyl-5-(phosphooxymethyl)pyrimidine <=> 4-Amino-5-hydroxymethyl-2-methylpyrimidine diphosphate. Reaction R04509.
(4) 4-Amino-5-hydroxymethyl-2-methylpyrimidine diphosphate + 4-Methyl-5-(2-phosphooxyethyl)thiazole <=> Thiamin monophosphate. 4-Amino-5-hydroxymethyl-2-methylpyrimidine diphosphate + 4-Methyl-5-(2-phosphooxyethyl)thiazole <=> Diphosphate + Thiamin monophosphate (R03223, EC 2.5.1.3). Catalysed by thiamine-phosphate pyrophosphorylase: thiE (DI487_11105).

Zeaxanthin biosynthesis, lycopene => beta-carotene => zeaxanthin (module M01045, partly present):
(1) Lycopene <=> gamma-Carotene. Reaction R05341.
(2) gamma-Carotene <=> beta-Carotene. Reaction R03824.
(3) beta-Carotene => beta-Cryptoxanthin. beta-Carotene + 2 Reduced ferredoxin + H+ + Oxygen <=> beta-Cryptoxanthin + 2 Oxidized ferredoxin + H2O (R07558, EC 1.14.15.24). Catalysed by beta-carotene 3-hydroxylase: DI487_03395.
(4) beta-Cryptoxanthin => Zeaxanthin. beta-Cryptoxanthin + 2 Reduced ferredoxin + H+ + Oxygen <=> Zeaxanthin + 2 Oxidized ferredoxin + H2O (R07559, EC 1.14.15.24). Catalysed by beta-carotene 3-hydroxylase: DI487_03395.

Further reactions:
- (S)-3-Hydroxyhexadecanoyl-CoA <=> 3-Oxopalmitoyl-CoA. (S)-3-Hydroxyhexadecanoyl-CoA + NAD+ <=> 3-Oxopalmitoyl-CoA + NADH + H+ (R04737, EC 1.1.1.35). Catalysed by 3-hydroxyacyl-CoA dehydrogenase: DI487_00245.
- 3-Oxopalmitoyl-CoA <=> Tetradecanoyl-CoA + Acetyl-CoA. Tetradecanoyl-CoA + Acetyl-CoA <=> CoA + 3-Oxopalmitoyl-CoA (R03991, EC 2.3.1.16). Catalysed by acetyl-CoA acyltransferase: DI487_00250.
- (S)-3-Hydroxytetradecanoyl-CoA <=> 3-Oxotetradecanoyl-CoA. (S)-3-Hydroxytetradecanoyl-CoA + NAD+ <=> 3-Oxotetradecanoyl-CoA + NADH (R04739, EC 1.1.1.35). Catalysed by 3-hydroxyacyl-CoA dehydrogenase: DI487_00245.
- 3-Oxotetradecanoyl-CoA <=> Lauroyl-CoA + Acetyl-CoA. Lauroyl-CoA + Acetyl-CoA <=> CoA + 3-Oxotetradecanoyl-CoA (R03858, EC 2.3.1.16). Catalysed by acetyl-CoA acyltransferase: DI487_00250.
- (S)-3-Hydroxydodecanoyl-CoA <=> 3-Oxododecanoyl-CoA. (S)-3-Hydroxydodecanoyl-CoA + NAD+ <=> 3-Oxododecanoyl-CoA + NADH + H+ (R04741, EC 1.1.1.35). Catalysed by 3-hydroxyacyl-CoA dehydrogenase: DI487_00245.
- 3-Oxododecanoyl-CoA <=> Decanoyl-CoA + Acetyl-CoA. Decanoyl-CoA + Acetyl-CoA <=> CoA + 3-Oxododecanoyl-CoA (R04742, EC 2.3.1.16). Catalysed by acetyl-CoA acyltransferase: DI487_00250.
- (S)-Hydroxydecanoyl-CoA <=> 3-Oxodecanoyl-CoA. (S)-Hydroxydecanoyl-CoA + NAD+ <=> 3-Oxodecanoyl-CoA + NADH + H+ (R04743, EC 1.1.1.35). Catalysed by 3-hydroxyacyl-CoA dehydrogenase: DI487_00245.
- 3-Oxodecanoyl-CoA <=> Octanoyl-CoA + Acetyl-CoA. Octanoyl-CoA + Acetyl-CoA <=> CoA + 3-Oxodecanoyl-CoA (R03778, EC 2.3.1.16). Catalysed by acetyl-CoA acyltransferase: DI487_00250.
- (S)-3-Hydroxyoctanoyl-CoA <=> 3-Oxooctanoyl-CoA. (S)-3-Hydroxyoctanoyl-CoA + NAD+ <=> 3-Oxooctanoyl-CoA + NADH + H+ (R04745, EC 1.1.1.35). Catalysed by 3-hydroxyacyl-CoA dehydrogenase: DI487_00245.
- 3-Oxooctanoyl-CoA <=> Hexanoyl-CoA + Acetyl-CoA. Hexanoyl-CoA + Acetyl-CoA <=> CoA + 3-Oxooctanoyl-CoA (R04747, EC 2.3.1.16). Catalysed by acetyl-CoA acyltransferase: DI487_00250.
- (S)-Hydroxyhexanoyl-CoA <=> 3-Oxohexanoyl-CoA. (S)-Hydroxyhexanoyl-CoA + NAD+ <=> 3-Oxohexanoyl-CoA + NADH + H+ (R04748, EC 1.1.1.35). Catalysed by 3-hydroxyacyl-CoA dehydrogenase: DI487_00245.
- 3-Oxohexanoyl-CoA <=> Butanoyl-CoA + Acetyl-CoA. Acetyl-CoA + Butanoyl-CoA <=> CoA + 3-Oxohexanoyl-CoA (R01177, EC 2.3.1.16, 2.3.1.9). Catalysed by acetyl-CoA C-acetyltransferase: DI487_14305; acetyl-CoA acyltransferase: DI487_00250.
- Crotonoyl-CoA <=> (S)-3-Hydroxybutanoyl-CoA. (S)-3-Hydroxybutanoyl-CoA <=> Crotonoyl-CoA + H2O (R03026, EC 4.2.1.150). Catalysed by short-chain-enoyl-CoA hydratase: DI487_07450.
- (S)-3-Hydroxybutanoyl-CoA <=> Acetoacetyl-CoA. (S)-3-Hydroxybutanoyl-CoA + NAD+ <=> Acetoacetyl-CoA + NADH + H+ (R01975, EC 1.1.1.35). Catalysed by 3-hydroxyacyl-CoA dehydrogenase: DI487_00245.
- 2-Hydroxymuconate <=> gamma-Oxalocrotonate (R03966, EC 5.3.2.6). Catalysed by 4-oxalocrotonate tautomerase: DI487_06945.
- 2-Hydroxy-5-methyl-cis,cis-muconate <=> 2-Oxo-5-methyl-cis-muconate (R05389, EC 5.3.2.6). Catalysed by 4-oxalocrotonate tautomerase: DI487_06945.
- 3-Oxo-OPC8-CoA <=> OPC6-CoA. OPC6-CoA + Acetyl-CoA <=> CoA + 3-Oxo-OPC8-CoA (R07891, EC 2.3.1.16). Catalysed by acetyl-CoA acyltransferase: DI487_00250.
- 3-Oxo-OPC6-CoA <=> OPC4-CoA. OPC4-CoA + Acetyl-CoA <=> CoA + 3-Oxo-OPC6-CoA (R07895, EC 2.3.1.16). Catalysed by acetyl-CoA acyltransferase: DI487_00250.
- 3-Oxo-OPC4-CoA <=> (+)-7-Isojasmonic acid CoA. (+)-7-Isojasmonic acid CoA + Acetyl-CoA <=> CoA + 3-Oxo-OPC4-CoA (R07899, EC 2.3.1.16). Catalysed by acetyl-CoA acyltransferase: DI487_00250.
- Dolichyl phosphate <=> Dolichyl beta-D-glucosyl phosphate. UDP-glucose + Dolichyl phosphate <=> UDP + Dolichyl beta-D-glucosyl phosphate (R01005, EC 2.4.1.117). Catalysed by dolichyl-phosphate beta-glucosyltransferase: DI487_01275.
- (2S)-Ethylmalonyl-CoA <=> (2R)-Ethylmalonyl-CoA (R09979, EC 5.1.99.1). Catalysed by methylmalonyl-CoA/ethylmalonyl-CoA epimerase: mce.
- 2-Oxoglutarate <=> L-Glutamate. L-Glutamate + NADP+ + H2O <=> 2-Oxoglutarate + Ammonia + NADPH + H+ (R00248, EC 1.4.1.13, 1.4.1.4). Catalysed by glutamate dehydrogenase (NADP+): DI487_06370; glutamate synthase (NADPH) large chain: DI487_04425; glutamate synthase (NADPH) small chain: gltD (DI487_04430).
- D-Erythrose 4-phosphate + Glycerone phosphate <=> Sedoheptulose 1,7-bisphosphate. Sedoheptulose 1,7-bisphosphate <=> Glycerone phosphate + D-Erythrose 4-phosphate (R01829, EC 4.1.2.13). Catalysed by fructose-bisphosphate aldolase, class II: DI487_04715.
- Phosphoenolpyruvate <=> Pyruvate. ATP + Pyruvate <=> ADP + Phosphoenolpyruvate (R00200, EC 2.7.1.40). Catalysed by pyruvate kinase: pyk (DI487_06135).
- Glutaryl-CoA <=> Crotonoyl-CoA. Glutaryl-CoA + Electron-transferring flavoprotein <=> Crotonoyl-CoA + Reduced electron-transferring flavoprotein + CO2 (R02488, EC 1.3.8.6). Catalysed by glutaryl-CoA dehydrogenase: DI487_08395.
- 2-Phosphoglycolate <=> Glycolate. 2-Phosphoglycolate + H2O <=> Glycolate + Orthophosphate (R01334, EC 3.1.3.18). Catalysed by phosphoglycolate phosphatase: DI487_15130.
- Glycine <=> Ammonia. Glycine + Tetrahydrofolate + NAD+ <=> 5,10-Methylenetetrahydrofolate + Ammonia + CO2 + NADH + H+ (R01221, EC 1.4.1.27). Catalysed by dihydrolipoyl dehydrogenase: lpdA; glycine cleavage system H protein: gcvH (DI487_08980).
- Malonyl-[acp] methyl ester <=> 3-Ketoglutaryl-[acp] methyl ester. Malonyl-[acp] methyl ester + Malonyl-[acyl-carrier protein] <=> 3-Ketoglutaryl-[acp] methyl ester + CO2 + Acyl-carrier protein (R10115, EC 2.3.1.179). Catalysed by 3-oxoacyl-[acyl-carrier-protein] synthase II: fabF.
- 3-Ketoglutaryl-[acp] methyl ester <=> 3-Hydroxyglutaryl-[acp] methyl ester. 3-Ketoglutaryl-[acp] methyl ester + NADPH + H+ <=> 3-Hydroxyglutaryl-[acp] methyl ester + NADP+ (R10116, EC 1.1.1.100). Catalysed by 3-oxoacyl-[acyl-carrier protein] reductase: fabG.
- Glutaryl-[acp] methyl ester <=> 3-Ketopimeloyl-[acp] methyl ester. Glutaryl-[acp] methyl ester + Malonyl-[acyl-carrier protein] <=> 3-Ketopimeloyl-[acp] methyl ester + CO2 + Acyl-carrier protein (R10119, EC 2.3.1.179). Catalysed by 3-oxoacyl-[acyl-carrier-protein] synthase II: fabF.
- 3-Ketopimeloyl-[acp] methyl ester <=> 3-Hydroxypimeloyl-[acp] methyl ester. 3-Ketopimeloyl-[acp] methyl ester + NADPH + H+ <=> 3-Hydroxypimeloyl-[acp] methyl ester + NADP+ (R10120, EC 1.1.1.100). Catalysed by 3-oxoacyl-[acyl-carrier protein] reductase: fabG.
- Uridine <=> alpha-D-Ribose 1-phosphate. Uridine + Orthophosphate <=> Uracil + alpha-D-Ribose 1-phosphate (R01876, EC 2.4.2.3). Catalysed by uridine phosphorylase: DI487_14650.
- 4-Amino-5-hydroxymethyl-2-methylpyrimidine diphosphate + 2-(2-Carboxy-4-methylthiazol-5-yl)ethyl phosphate <=> Thiamin monophosphate. 4-Amino-5-hydroxymethyl-2-methylpyrimidine diphosphate + 2-(2-Carboxy-4-methylthiazol-5-yl)ethyl phosphate <=> Thiamin monophosphate + Diphosphate + CO2 (R10712, EC 2.5.1.3). Catalysed by thiamine-phosphate pyrophosphorylase: thiE.
- Thiamin monophosphate <=> Thiamin diphosphate. ATP + Thiamin monophosphate <=> ADP + Thiamin diphosphate (R00617, EC 2.7.4.16). Catalysed by thiamine-monophosphate kinase: thiL (DI487_05970).
- 2-Methoxy-6-all-trans-polyprenyl-1,4-benzoquinol <=> 5-Methoxy-2-methyl-3-(all-trans-polyprenyl)benzene-1,4-diol. S-Adenosyl-L-methionine + 2-Methoxy-6-all-trans-polyprenyl-1,4-benzoquinol <=> S-Adenosyl-L-homocysteine + 5-Methoxy-2-methyl-3-(all-trans-polyprenyl)benzene-1,4-diol (R09737, EC 2.1.1.201). Catalysed by demethylmenaquinone methyltransferase / 2-methoxy-6-polyprenyl-1,4-benzoquinol methylase: DI487_04695.
- UDP-glucose <=> UDP-glucuronate. UDP-glucose + H2O + 2 NAD+ <=> UDP-glucuronate + 2 NADH + 2 H+ (R00286, EC 1.1.1.22). Catalysed by UDPglucose 6-dehydrogenase: DI487_03750.
- Cob(II)yrinate a,c diamide <=> Adenosyl cobyrinate a,c diamide. 2 ATP + 2 Cob(II)yrinate a,c diamide + [Reduced NADPH---hemoprotein reductase] <=> 2 Triphosphate + 2 Adenosyl cobyrinate a,c diamide + [Oxidized NADPH---hemoprotein reductase] (R12184, EC 2.5.1.17). Catalysed by cob(I)alamin adenosyltransferase: DI487_11480.
- (3S)-3-Hydroxyadipyl-CoA <=> 3-Oxoadipyl-CoA. (3S)-3-Hydroxyadipyl-CoA + NAD+ <=> 3-Oxoadipyl-CoA + NADH + H+ (R06941, EC 1.1.1.157). Catalysed by 3-hydroxybutyryl-CoA dehydrogenase: DI487_12365, DI487_12445.
- 3-Oxoadipyl-CoA <=> Succinyl-CoA. Succinyl-CoA + Acetyl-CoA <=> CoA + 3-Oxoadipyl-CoA (R00829, EC 2.3.1.16). Catalysed by acetyl-CoA acyltransferase: DI487_00250.
- Coproporphyrin III <=> Fe-coproporphyrin III. Fe-coproporphyrin III + 2 H+ <=> Coproporphyrin III + Fe2+ (R11329, EC 4.99.1.9). Catalysed by protoporphyrin/coproporphyrin ferrochelatase: DI487_07470.
- L-Leucine <=> 4-Methyl-2-oxopentanoate. L-Leucine + 2-Oxoglutarate <=> 4-Methyl-2-oxopentanoate + L-Glutamate (R01090, EC 2.6.1.42). Catalysed by branched-chain amino acid aminotransferase: DI487_00315, DI487_02680, DI487_10565.
- 4-Methyl-2-oxopentanoate + Thiamin diphosphate <=> 3-Methyl-1-hydroxybutyl-ThPP + CO2 (R07601, EC 1.2.4.4). Catalysed by 2-oxoisovalerate dehydrogenase E1 component: DI487_14665.
